One subsystem of model_modified (SysBioChalmers/EnzymeConstrained_humanModels), a genome-scale metabolic model of Homo sapiens: 2652 reactions and 556 genes (part 5 of 14).

- arginine [extracellular] + phenylalanine [cytosol] => arginine [cytosol] + phenylalanine [extracellular]. HMR_5929, encoded by SLC7A9 or SLC7A6 or SLC3A1. PMID 14770309, 14770310.
- arginine [cytosol] + Na+ [extracellular] + phenylalanine [extracellular] => arginine [extracellular] + Na+ [cytosol] + phenylalanine [cytosol]. HMR_5858, encoded by SLC7A6. PMID 14770309, 14770310.
- arginine [extracellular] + tyrosine [cytosol] => arginine [cytosol] + tyrosine [extracellular]. HMR_5930, encoded by SLC7A9 or SLC7A6 or SLC3A1. PMID 14770309, 14770310.
- arginine [cytosol] + Na+ [extracellular] + tyrosine [extracellular] => arginine [extracellular] + Na+ [cytosol] + tyrosine [cytosol]. HMR_5863, encoded by SLC7A6. PMID 14770309, 14770310.
- arginine [extracellular] + cysteine [cytosol] => arginine [cytosol] + cysteine [extracellular]. HMR_5931, encoded by SLC7A9 or SLC7A6 or SLC3A1. PMID 14770309, 14770310.
- arginine [cytosol] + cysteine [extracellular] + Na+ [extracellular] => arginine [extracellular] + cysteine [cytosol] + Na+ [cytosol]. HMR_5868, encoded by SLC7A6. PMID 14770309, 14770310.
- arginine [extracellular] + leucine [cytosol] => arginine [cytosol] + leucine [extracellular]. HMR_5932, encoded by SLC7A9 or SLC7A6 or SLC3A1. PMID 14770309, 14770310.
- arginine [cytosol] + leucine [extracellular] + Na+ [extracellular] => arginine [extracellular] + leucine [cytosol] + Na+ [cytosol]. HMR_5873, encoded by SLC7A6 or SLC7A7 or SLC3A2. PMID 14770309, 14770310.
- arginine [extracellular] + proline [cytosol] => arginine [cytosol] + proline [extracellular]. HMR_5933, encoded by SLC7A9 or SLC7A6 or SLC3A1. PMID 14770309, 14770310.
- arginine [cytosol] + Na+ [extracellular] + proline [extracellular] => arginine [extracellular] + Na+ [cytosol] + proline [cytosol]. HMR_5878, encoded by SLC7A6. PMID 14770309, 14770310.
- arginine [extracellular] + asparagine [cytosol] => arginine [cytosol] + asparagine [extracellular]. HMR_5934, encoded by SLC7A9 or SLC7A6 or SLC3A1. PMID 14770309, 14770310.
- arginine [cytosol] + asparagine [extracellular] + Na+ [extracellular] => arginine [extracellular] + asparagine [cytosol] + Na+ [cytosol]. HMR_5883, encoded by SLC7A6. PMID 14770309, 14770310.
- arginine [extracellular] + valine [cytosol] => arginine [cytosol] + valine [extracellular]. HMR_5935, encoded by SLC7A9 or SLC7A6 or SLC3A1. PMID 14770309, 14770310.
- arginine [cytosol] + Na+ [extracellular] + valine [extracellular] => arginine [extracellular] + Na+ [cytosol] + valine [cytosol]. HMR_5888, encoded by SLC7A6. PMID 14770309, 14770310.
- arginine [extracellular] + threonine [cytosol] => arginine [cytosol] + threonine [extracellular]. HMR_5936, encoded by SLC7A9 or SLC7A6 or SLC3A1. PMID 14770309, 14770310.
- arginine [cytosol] + Na+ [extracellular] + threonine [extracellular] => arginine [extracellular] + Na+ [cytosol] + threonine [cytosol]. HMR_5893, encoded by SLC7A6. PMID 14770309, 14770310.
- arginine [extracellular] + homoserine [cytosol] => arginine [cytosol] + homoserine [extracellular]. HMR_5937, encoded by SLC7A9 or SLC7A6 or SLC3A1. PMID 14770309, 14770310.
- arginine [cytosol] + homoserine [extracellular] + Na+ [extracellular] => arginine [extracellular] + homoserine [cytosol] + Na+ [cytosol]. HMR_5898, encoded by SLC7A6. PMID 14770309, 14770310.
- arginine [extracellular] + isoleucine [cytosol] => arginine [cytosol] + isoleucine [extracellular]. HMR_5938, encoded by SLC7A9 or SLC7A6 or SLC3A1. PMID 14770309, 14770310.
- arginine [cytosol] + isoleucine [extracellular] + Na+ [extracellular] => arginine [extracellular] + isoleucine [cytosol] + Na+ [cytosol]. HMR_5903, encoded by SLC7A6. PMID 14770309, 14770310.
- arginine [extracellular] + Na+ [extracellular] => arginine [cytosol] + Na+ [cytosol]. HMR_8629, encoded by SLC6A14.
- arginine [cytosol] + ornithine [mitochondria] + H+ [inner mitochondria] => arginine [mitochondria] + H+ [mitochondria] + ornithine [cytosol]. HMR_6308, encoded by SLC25A15. PMID 14598172.
- arginine [mitochondria] + ornithine [cytosol] + H+ [inner mitochondria] => arginine [cytosol] + H+ [mitochondria] + ornithine [mitochondria]. HMR_6307, encoded by SLC25A15. PMID 14598172.
- arginine [cytosol] + H+ [inner mitochondria] => arginine [mitochondria] + H+ [mitochondria]. HMR_6323, encoded by SLC25A15. PMID 14598172, 18406340.
- arginine [mitochondria] + H+ [cytosol] => arginine [cytosol] + H+ [mitochondria]. HMR_6324, encoded by SLC25A15. PMID 14598172, 8132483.
- arginine [cytosol] + H+ [mitochondria] <=> arginine [mitochondria] + H+ [cytosol]. Arginine Mitochondrial Transport via Ornithine Carrier (EC 4.3.2.1), encoded by SLC25A15. PMID 14598172.
- arginine [cytosol] + glutamine [extracellular] + H+ [extracellular] => arginine [extracellular] + glutamine [cytosol] + H+ [cytosol]. Transport of Glutamine by Y+Lat1 Or Y+Lat2 with Symporter of H, encoded by SLC7A6 or SLC7A7 or SLC3A2. PMID 11546643, 18195088.
- arginine [extracellular] + chloride [extracellular] + 2 Na+ [extracellular] => arginine [cytosol] + chloride [cytosol] + 2 Na+ [cytosol]. HMR_9592, encoded by SLC6A9 or SLC6A14.
- arginine [cytosol] + histidine [extracellular] + Na+ [extracellular] => arginine [extracellular] + histidine [cytosol] + Na+ [cytosol]. Transport of L-Histidine by Y+Lat1 Or Y+Lat2 Transporters, encoded by SLC7A6 or SLC7A7 or SLC3A2. PMID 11546643, 18195088.
- arginine [extracellular] + chloride [extracellular] + Na+ [extracellular] => arginine [cytosol] + chloride [cytosol] + Na+ [cytosol]. Arginine Transport by B0At3, encoded by CLTRN.
- arginine [cytosol] + H+ [extracellular] + histidine [extracellular] => arginine [extracellular] + H+ [cytosol] + histidine [cytosol]. Transport of Histidine by Y+Lat1 Or Y+Lat2 with Symporter of H, encoded by SLC7A6 or SLC7A7 or SLC3A2. PMID 11546643, 18195088.
- arginine [extracellular] + putrescine [cytosol] => arginine [cytosol] + putrescine [extracellular]. Putrescine Export via Putrescine/Arginine Exchanger (EC 3.6.3.44), encoded by SLC7A7 or SLC3A2.
- arginine [cytosol] + H+ [extracellular] + leucine [extracellular] => arginine [extracellular] + H+ [cytosol] + leucine [cytosol]. Transport of Leucine by Y+Lat1 Or Y+Lat2 with Symporter of H, encoded by SLC7A6 or SLC7A7 or SLC3A2. PMID 11546643, 18195088.
- arginine [extracellular] + N1-acetylspermidine [cytosol] => arginine [cytosol] + N1-acetylspermidine [extracellular]. Transport by Y+Lat-2 into Extracellular Space, encoded by SLC7A6 or SLC3A2. PMID 18660501.
- arginine [cytosol] + H+ [extracellular] + methionine [extracellular] => arginine [extracellular] + H+ [cytosol] + methionine [cytosol]. Transport of Methionine by Y+Lat1 Or Y+Lat2 with Symporter of H, encoded by SLC7A6 or SLC7A7 or SLC3A2. PMID 11546643, 18195088.
- methionine [cytosol] => methionine [extracellular]. HMR_5073, encoded by SLC7A2 or SLC7A8 or SLC7A5 or SLC36A1 or SLC7A1 or SLC43A1 or SLC7A7 or SLC7A3 or SLC43A2 or SLC3A2. PMID 12930836, 16288981, 911815, 10049700, 10574970, 11389679, 11557028, 11564694, 12824232, 14574404.
- methionine [extracellular] + Na+ [extracellular] => methionine [cytosol] + Na+ [cytosol]. HMR_5324, encoded by SLC6A15 or SLC38A1 or SLC38A2 or SLC38A4 or SLC6A19 or SLC22A5 or SLC6A14. PMID 12845534.
- glycine [cytosol] + methionine [extracellular] <=> glycine [extracellular] + methionine [cytosol]. HMR_5461, encoded by SLC7A5. PMID 14770309, 14770310.
- glycine [extracellular] => glycine [cytosol]. HMR_5076, encoded by SLC7A2 or SLC7A8 or SLC7A5 or SLC36A1 or SLC7A10 or SLC7A1 or SLC43A1 or SLC7A7 or SLC7A3 or SLC43A2 or SLC3A2. PMID 12930836, 16288981, 911815, 10049700, 10574970, 11389679, 11557028, 11564694, 12824232, 14574404.
- glutamine [cytosol] + glycine [extracellular] <=> glutamine [extracellular] + glycine [cytosol]. HMR_5459, encoded by SLC7A5. PMID 14770309, 14770310.
- glutamine [cytosol] <=> glutamine [extracellular]. HMR_5078, encoded by SLC7A2 or SLC7A8 or SLC7A5 or SLC36A1 or SLC7A1 or SLC43A1 or SLC7A7 or SLC7A3 or SLC43A2 or SLC3A2. PMID 12930836, 16288981, 911815, 10049700, 10574970, 11389679, 11557028, 11564694, 12824232, 14574404.
- glutamine [extracellular] + Na+ [extracellular] => glutamine [cytosol] + Na+ [cytosol]. HMR_5308, encoded by SLC6A15 or SLC1A5 or SLC38A1 or SLC38A2 or SLC38A4 or SLC6A19 or SLC6A14. PMID 12845534, 10823827, 11452978, 15632147.
- glutamine [cytosol] + serine [extracellular] <=> glutamine [extracellular] + serine [cytosol]. HMR_5487, encoded by SLC7A5 or SLC7A10 or SLC3A2. PMID 14770309, 14770310.
- glutamine [extracellular] + H+ [cytosol] + 2 Na+ [extracellular] => glutamine [cytosol] + H+ [extracellular] + 2 Na+ [cytosol]. HMR_5310, encoded by SLC38A5 or SLC38A3.
- glutamine [cytosol] + methionine [extracellular] <=> glutamine [extracellular] + methionine [cytosol]. HMR_5488, encoded by SLC7A5. PMID 14770309, 14770310.
- glutamine [cytosol] + tryptophan [extracellular] <=> glutamine [extracellular] + tryptophan [cytosol]. HMR_5489, encoded by SLC7A5. PMID 14770309, 14770310.
- glutamine [cytosol] + phenylalanine [extracellular] <=> glutamine [extracellular] + phenylalanine [cytosol]. HMR_5490, encoded by SLC7A5. PMID 14770309, 14770310.
- glutamine [cytosol] + tyrosine [extracellular] <=> glutamine [extracellular] + tyrosine [cytosol]. HMR_5491, encoded by SLC7A5. PMID 14770309, 14770310.
- cysteine [cytosol] + glutamine [extracellular] <=> cysteine [extracellular] + glutamine [cytosol]. HMR_5492, encoded by SLC7A5 or SLC7A10 or SLC3A2. PMID 14770309, 14770310.
- cysteine [extracellular] => cysteine [cytosol]. HMR_5084, encoded by SLC7A2 or SLC7A8 or SLC7A5 or SLC36A1 or SLC7A10 or SLC7A1 or SLC43A1 or SLC7A7 or SLC7A3 or SLC43A2 or SLC3A2. PMID 12930836, 16288981, 911815, 10049700, 10574970, 11389679, 11557028, 11564694, 12824232, 14574404.
- cysteine [cytosol] + glycine [extracellular] <=> cysteine [extracellular] + glycine [cytosol]. HMR_5465, encoded by SLC7A8 or SLC7A5 or SLC3A2. PMID 14770309, 14770310.
- cysteine [cytosol] + serine [extracellular] <=> cysteine [extracellular] + serine [cytosol]. HMR_5504, encoded by SLC7A5. PMID 14770309, 14770310.
- cysteine [cytosol] + methionine [extracellular] <=> cysteine [extracellular] + methionine [cytosol]. HMR_5515, encoded by SLC7A5. PMID 14770309, 14770310.
- cysteine [cytosol] + tryptophan [extracellular] <=> cysteine [extracellular] + tryptophan [cytosol]. HMR_5525, encoded by SLC7A5. PMID 14770309, 14770310.
- cysteine [cytosol] + phenylalanine [extracellular] <=> cysteine [extracellular] + phenylalanine [cytosol]. HMR_5534, encoded by SLC7A5 or ABCA1. PMID 14770309, 14770310.
- cysteine [cytosol] + tyrosine [extracellular] <=> cysteine [extracellular] + tyrosine [cytosol]. HMR_5542, encoded by SLC7A5. PMID 14770309, 14770310.
- cysteine [extracellular] + leucine [cytosol] => cysteine [cytosol] + leucine [extracellular]. HMR_5550, encoded by SLC7A9 or SLC3A1. PMID 14770309, 14770310.
- cysteine [cytosol] + proline [extracellular] <=> cysteine [extracellular] + proline [cytosol]. HMR_5551, encoded by SLC7A5. PMID 14770309, 14770310.
- asparagine [cytosol] + cysteine [extracellular] <=> asparagine [extracellular] + cysteine [cytosol]. HMR_5552, encoded by SLC7A5. PMID 14770309, 14770310.
- asparagine [extracellular] => asparagine [cytosol]. HMR_5088, encoded by SLC7A2 or SLC7A8 or SLC7A5 or SLC36A1 or SLC7A1 or SLC43A1 or SLC7A7 or SLC7A3 or SLC43A2 or SLC3A2. PMID 12930836, 16288981, 911815, 10049700, 10574970, 11389679, 11557028, 11564694, 12824232, 14574404.
- asparagine [cytosol] + glycine [extracellular] <=> asparagine [extracellular] + glycine [cytosol]. HMR_5468, encoded by SLC7A5. PMID 14770309, 14770310.
- asparagine [extracellular] + Na+ [extracellular] => asparagine [cytosol] + Na+ [cytosol]. HMR_5311, encoded by SLC6A15 or SLC38A1 or SLC38A2 or SLC38A4 or SLC6A14. PMID 12845534, 10823827, 11452978, 15632147.
- asparagine [cytosol] + glutamine [extracellular] <=> asparagine [extracellular] + glutamine [cytosol]. HMR_5495, encoded by SLC7A5. PMID 14770309, 14770310.
- asparagine [extracellular] + H+ [cytosol] + 2 Na+ [extracellular] => asparagine [cytosol] + H+ [extracellular] + 2 Na+ [cytosol]. HMR_5313, encoded by SLC38A5 or SLC38A3.
- asparagine [cytosol] + serine [extracellular] <=> asparagine [extracellular] + serine [cytosol]. HMR_5507, encoded by SLC7A5. PMID 14770309, 14770310.
- asparagine [cytosol] + methionine [extracellular] <=> asparagine [extracellular] + methionine [cytosol]. HMR_5518, encoded by SLC7A5. PMID 14770309, 14770310.
- asparagine [cytosol] + tryptophan [extracellular] <=> asparagine [extracellular] + tryptophan [cytosol]. HMR_5528, encoded by SLC7A5 or ABCA1. PMID 14770309, 14770310.
- asparagine [cytosol] + phenylalanine [extracellular] <=> asparagine [extracellular] + phenylalanine [cytosol]. HMR_5537, encoded by SLC7A5 or ABCA1. PMID 14770309, 14770310.
- asparagine [cytosol] + tyrosine [extracellular] <=> asparagine [extracellular] + tyrosine [cytosol]. HMR_5545, encoded by SLC7A5. PMID 14770309, 14770310.
- asparagine [cytosol] + leucine [extracellular] <=> asparagine [extracellular] + leucine [cytosol]. HMR_5558, encoded by SLC7A5. PMID 14770309, 14770310.
- asparagine [cytosol] + proline [extracellular] <=> asparagine [extracellular] + proline [cytosol]. HMR_5563, encoded by SLC7A5. PMID 14770309, 14770310.
- asparagine [cytosol] + valine [extracellular] <=> asparagine [extracellular] + valine [cytosol]. HMR_5568, encoded by SLC7A5. PMID 14770309, 14770310.
- asparagine [cytosol] + threonine [extracellular] <=> asparagine [extracellular] + threonine [cytosol]. HMR_5569, encoded by SLC7A5. PMID 14770309, 14770310.
- asparagine [cytosol] + homoserine [extracellular] <=> asparagine [extracellular] + homoserine [cytosol]. HMR_5570, encoded by SLC7A5. PMID 14770309, 14770310.
- asparagine [cytosol] + isoleucine [extracellular] <=> asparagine [extracellular] + isoleucine [cytosol]. HMR_5571, encoded by SLC7A5. PMID 14770309, 14770310.
- asparagine [extracellular] + glycine [cytosol] + Na+ [extracellular] => asparagine [cytosol] + glycine [extracellular] + Na+ [cytosol]. HMR_5752, encoded by SLC7A6. PMID 14770309, 14770310.
- asparagine [cytosol] + glycine [extracellular] + Na+ [extracellular] => asparagine [extracellular] + glycine [cytosol] + Na+ [cytosol]. HMR_5597, encoded by SLC7A6 or SLC7A5. PMID 14770309, 14770310.
- asparagine [extracellular] + glutamine [cytosol] + Na+ [extracellular] => asparagine [cytosol] + glutamine [extracellular] + Na+ [cytosol]. HMR_5754, encoded by SLC7A6 or SLC1A5. PMID 14770309, 14770310.
- asparagine [cytosol] + glutamine [extracellular] + Na+ [extracellular] => asparagine [extracellular] + glutamine [cytosol] + Na+ [cytosol]. HMR_5627, encoded by SLC7A6 or SLC1A5. PMID 14770309, 14770310.
- asparagine [extracellular] + Na+ [extracellular] + serine [cytosol] => asparagine [cytosol] + Na+ [cytosol] + serine [extracellular]. HMR_5755, encoded by SLC7A6 or SLC1A5. PMID 14770309, 14770310.
- asparagine [cytosol] + Na+ [extracellular] + serine [extracellular] => asparagine [extracellular] + Na+ [cytosol] + serine [cytosol]. HMR_5642, encoded by SLC7A6 or SLC1A5. PMID 14770309, 14770310.
- asparagine [extracellular] + methionine [cytosol] + Na+ [extracellular] => asparagine [cytosol] + methionine [extracellular] + Na+ [cytosol]. HMR_5756, encoded by SLC7A6. PMID 14770309, 14770310.
- asparagine [cytosol] + methionine [extracellular] + Na+ [extracellular] => asparagine [extracellular] + methionine [cytosol] + Na+ [cytosol]. HMR_5657, encoded by SLC7A6 or SLC7A5. PMID 14770309, 14770310.
- asparagine [extracellular] + Na+ [extracellular] + tryptophan [cytosol] => asparagine [cytosol] + Na+ [cytosol] + tryptophan [extracellular]. HMR_5757, encoded by SLC7A6. PMID 14770309, 14770310.
- asparagine [cytosol] + Na+ [extracellular] + tryptophan [extracellular] => asparagine [extracellular] + Na+ [cytosol] + tryptophan [cytosol]. HMR_5672, encoded by SLC7A6 or SLC7A5. PMID 14770309, 14770310.
- asparagine [extracellular] + Na+ [extracellular] + phenylalanine [cytosol] => asparagine [cytosol] + Na+ [cytosol] + phenylalanine [extracellular]. HMR_5758, encoded by SLC7A6. PMID 14770309, 14770310.
- asparagine [cytosol] + Na+ [extracellular] + phenylalanine [extracellular] => asparagine [extracellular] + Na+ [cytosol] + phenylalanine [cytosol]. HMR_5687, encoded by SLC7A6. PMID 14770309, 14770310.
- asparagine [extracellular] + Na+ [extracellular] + tyrosine [cytosol] => asparagine [cytosol] + Na+ [cytosol] + tyrosine [extracellular]. HMR_5759, encoded by SLC7A6. PMID 14770309, 14770310.
- asparagine [cytosol] + Na+ [extracellular] + tyrosine [extracellular] => asparagine [extracellular] + Na+ [cytosol] + tyrosine [cytosol]. HMR_5702, encoded by SLC7A6. PMID 14770309, 14770310.
- asparagine [extracellular] + cysteine [cytosol] + Na+ [extracellular] => asparagine [cytosol] + cysteine [extracellular] + Na+ [cytosol]. HMR_5760, encoded by SLC7A6 or SLC1A5. PMID 14770309, 14770310.
- asparagine [cytosol] + cysteine [extracellular] + Na+ [extracellular] => asparagine [extracellular] + cysteine [cytosol] + Na+ [cytosol]. HMR_5717, encoded by SLC7A6 or SLC1A5 or SLC1A4. PMID 14770309, 14770310.
- asparagine [extracellular] + leucine [cytosol] + Na+ [extracellular] => asparagine [cytosol] + leucine [extracellular] + Na+ [cytosol]. HMR_5761, encoded by SLC7A6. PMID 14770309, 14770310.
- asparagine [cytosol] + leucine [extracellular] + Na+ [extracellular] => asparagine [extracellular] + leucine [cytosol] + Na+ [cytosol]. HMR_5732, encoded by SLC7A6. PMID 14770309, 14770310.
- asparagine [extracellular] + Na+ [extracellular] + proline [cytosol] => asparagine [cytosol] + Na+ [cytosol] + proline [extracellular]. HMR_5762, encoded by SLC7A6. PMID 14770309, 14770310.
- asparagine [cytosol] + Na+ [extracellular] + proline [extracellular] => asparagine [extracellular] + Na+ [cytosol] + proline [cytosol]. HMR_5747, encoded by SLC7A6. PMID 14770309, 14770310.
- asparagine [extracellular] + Na+ [extracellular] + valine [cytosol] => asparagine [cytosol] + Na+ [cytosol] + valine [extracellular]. HMR_5763, encoded by SLC7A6. PMID 14770309, 14770310.
- asparagine [cytosol] + Na+ [extracellular] + valine [extracellular] => asparagine [extracellular] + Na+ [cytosol] + valine [cytosol]. HMR_5778, encoded by SLC7A6. PMID 14770309, 14770310.
- asparagine [extracellular] + Na+ [extracellular] + threonine [cytosol] => asparagine [cytosol] + Na+ [cytosol] + threonine [extracellular]. HMR_5764, encoded by SLC7A6 or SLC1A5. PMID 14770309, 14770310.
- asparagine [cytosol] + Na+ [extracellular] + threonine [extracellular] => asparagine [extracellular] + Na+ [cytosol] + threonine [cytosol]. HMR_5793, encoded by SLC7A6 or SLC1A5. PMID 14770309, 14770310.
- asparagine [extracellular] + homoserine [cytosol] + Na+ [extracellular] => asparagine [cytosol] + homoserine [extracellular] + Na+ [cytosol]. HMR_5765, encoded by SLC7A6. PMID 14770309, 14770310.
- asparagine [cytosol] + homoserine [extracellular] + Na+ [extracellular] => asparagine [extracellular] + homoserine [cytosol] + Na+ [cytosol]. HMR_5808, encoded by SLC7A6. PMID 14770309, 14770310.
- asparagine [extracellular] + isoleucine [cytosol] + Na+ [extracellular] => asparagine [cytosol] + isoleucine [extracellular] + Na+ [cytosol]. HMR_5766, encoded by SLC7A6. PMID 14770309, 14770310.
- asparagine [cytosol] + isoleucine [extracellular] + Na+ [extracellular] => asparagine [extracellular] + isoleucine [cytosol] + Na+ [cytosol]. HMR_5823, encoded by SLC7A6. PMID 14770309, 14770310.
- asparagine [extracellular] + lysine [cytosol] + Na+ [extracellular] => asparagine [cytosol] + lysine [extracellular] + Na+ [cytosol]. HMR_5882, encoded by SLC7A6. PMID 14770309, 14770310.
- asparagine [cytosol] + lysine [extracellular] => asparagine [extracellular] + lysine [cytosol]. HMR_5918, encoded by SLC7A9 or SLC7A6 or SLC3A1. PMID 14770309, 14770310.
- asparagine [extracellular] + Na+ [extracellular] + ornithine [cytosol] => asparagine [cytosol] + Na+ [cytosol] + ornithine [extracellular]. HMR_5884, encoded by SLC7A6. PMID 14770309, 14770310.
- asparagine [cytosol] + ornithine [extracellular] => asparagine [extracellular] + ornithine [cytosol]. HMR_5950, encoded by SLC7A9 or SLC7A6 or SLC3A1. PMID 14770309, 14770310.
- asparagine [extracellular] + histidine [cytosol] + Na+ [extracellular] => asparagine [cytosol] + histidine [extracellular] + Na+ [cytosol]. HMR_5885, encoded by SLC7A6. PMID 14770309, 14770310.
- asparagine [cytosol] + histidine [extracellular] => asparagine [extracellular] + histidine [cytosol]. HMR_5966, encoded by SLC7A9 or SLC7A6 or SLC3A1. PMID 14770309, 14770310.
- asparagine [extracellular] + citrulline [cytosol] + Na+ [extracellular] => asparagine [cytosol] + citrulline [extracellular] + Na+ [cytosol]. HMR_5886, encoded by SLC7A6. PMID 14770309, 14770310.
- asparagine [cytosol] + citrulline [extracellular] => asparagine [extracellular] + citrulline [cytosol]. HMR_5982, encoded by SLC7A9 or SLC7A6 or SLC3A1. PMID 14770309, 14770310.
- asparagine [extracellular] + H+ [cytosol] + Na+ [extracellular] => asparagine [cytosol] + H+ [extracellular] + Na+ [cytosol]. HMR_6382, encoded by SLC38A5 or SLC38A1 or SLC38A2 or SLC38A4 or SLC6A14. PMID 12845534.
- asparagine [extracellular] + chloride [extracellular] + 2 Na+ [extracellular] => asparagine [cytosol] + chloride [cytosol] + 2 Na+ [cytosol]. Transport of L-Asparagine by Atb0 Transporter, encoded by SLC6A14. PMID 18195088.
- asparagine [extracellular] + chloride [extracellular] + Na+ [extracellular] => asparagine [cytosol] + chloride [cytosol] + Na+ [cytosol]. Asparagine Transport by B0At3, encoded by CLTRN.
- citrulline [cytosol] <=> citrulline [extracellular]. HMR_4849, encoded by SLC7A2. PMID 14770310, 11004451, 15465786, 16082501, 17466261, 7718542, 10049700, 10072483, 10391915, 10574970, 11311135, 11389679, 11557028, 11564694, 11742812, 11827462, 12117417, 12824232, 14574404, 7690540, 9751058, 9759917, 12883891, 16288981, 1904693, 4424190, 6432599, 9868191.
- citrulline [cytosol] + lysine [extracellular] <=> citrulline [extracellular] + lysine [cytosol]. HMR_5581, encoded by SLC7A6 or SLC7A5. PMID 14770309, 14770310.
- citrulline [cytosol] + histidine [extracellular] <=> citrulline [extracellular] + histidine [cytosol]. HMR_5586, encoded by SLC7A6 or SLC7A5. PMID 14770309, 14770310.
- citrulline [extracellular] + glycine [cytosol] => citrulline [cytosol] + glycine [extracellular]. HMR_5971, encoded by SLC7A9 or SLC7A6 or SLC3A1. PMID 14770309, 14770310.
- citrulline [cytosol] + glycine [extracellular] + Na+ [extracellular] => citrulline [extracellular] + glycine [cytosol] + Na+ [cytosol]. HMR_5831, encoded by SLC7A6. PMID 14770309, 14770310.
- citrulline [extracellular] + glutamine [cytosol] => citrulline [cytosol] + glutamine [extracellular]. HMR_5973, encoded by SLC7A9 or SLC7A6 or SLC3A1. PMID 14770309, 14770310.
- citrulline [cytosol] + glutamine [extracellular] + Na+ [extracellular] => citrulline [extracellular] + glutamine [cytosol] + Na+ [cytosol]. HMR_5841, encoded by SLC7A6. PMID 14770309, 14770310.
- citrulline [extracellular] + serine [cytosol] => citrulline [cytosol] + serine [extracellular]. HMR_5974, encoded by SLC7A9 or SLC7A6 or SLC3A1. PMID 14770309, 14770310.
- citrulline [cytosol] + Na+ [extracellular] + serine [extracellular] => citrulline [extracellular] + Na+ [cytosol] + serine [cytosol]. HMR_5846, encoded by SLC7A6. PMID 14770309, 14770310.
- citrulline [extracellular] + methionine [cytosol] => citrulline [cytosol] + methionine [extracellular]. HMR_5975, encoded by SLC7A9 or SLC7A6 or SLC3A1. PMID 14770309, 14770310.
- citrulline [cytosol] + methionine [extracellular] + Na+ [extracellular] => citrulline [extracellular] + methionine [cytosol] + Na+ [cytosol]. HMR_5851, encoded by SLC7A6. PMID 14770309, 14770310.
- citrulline [extracellular] + tryptophan [cytosol] => citrulline [cytosol] + tryptophan [extracellular]. HMR_5976, encoded by SLC7A9 or SLC7A6 or SLC3A1. PMID 14770309, 14770310.
- citrulline [cytosol] + Na+ [extracellular] + tryptophan [extracellular] => citrulline [extracellular] + Na+ [cytosol] + tryptophan [cytosol]. HMR_5856, encoded by SLC7A6. PMID 14770309, 14770310.
- citrulline [extracellular] + phenylalanine [cytosol] => citrulline [cytosol] + phenylalanine [extracellular]. HMR_5977, encoded by SLC7A9 or SLC7A6 or SLC3A1. PMID 14770309, 14770310.
- citrulline [cytosol] + Na+ [extracellular] + phenylalanine [extracellular] => citrulline [extracellular] + Na+ [cytosol] + phenylalanine [cytosol]. HMR_5861, encoded by SLC7A6. PMID 14770309, 14770310.
- citrulline [extracellular] + tyrosine [cytosol] => citrulline [cytosol] + tyrosine [extracellular]. HMR_5978, encoded by SLC7A9 or SLC7A6 or SLC3A1. PMID 14770309, 14770310.
- citrulline [cytosol] + Na+ [extracellular] + tyrosine [extracellular] => citrulline [extracellular] + Na+ [cytosol] + tyrosine [cytosol]. HMR_5866, encoded by SLC7A6. PMID 14770309, 14770310.
- citrulline [extracellular] + cysteine [cytosol] => citrulline [cytosol] + cysteine [extracellular]. HMR_5979, encoded by SLC7A9 or SLC7A6 or SLC3A1. PMID 14770309, 14770310.
- citrulline [cytosol] + cysteine [extracellular] + Na+ [extracellular] => citrulline [extracellular] + cysteine [cytosol] + Na+ [cytosol]. HMR_5871, encoded by SLC7A6. PMID 14770309, 14770310.
- citrulline [extracellular] + leucine [cytosol] => citrulline [cytosol] + leucine [extracellular]. HMR_5980, encoded by SLC7A9 or SLC7A6 or SLC3A1. PMID 14770309, 14770310.
- citrulline [cytosol] + leucine [extracellular] + Na+ [extracellular] => citrulline [extracellular] + leucine [cytosol] + Na+ [cytosol]. HMR_5876, encoded by SLC7A6. PMID 14770309, 14770310.
- citrulline [extracellular] + proline [cytosol] => citrulline [cytosol] + proline [extracellular]. HMR_5981, encoded by SLC7A9 or SLC7A6 or SLC3A1. PMID 14770309, 14770310.
- citrulline [cytosol] + Na+ [extracellular] + proline [extracellular] => citrulline [extracellular] + Na+ [cytosol] + proline [cytosol]. HMR_5881, encoded by SLC7A6. PMID 14770309, 14770310.
- citrulline [extracellular] + valine [cytosol] => citrulline [cytosol] + valine [extracellular]. HMR_5983, encoded by SLC7A9 or SLC7A6 or SLC3A1. PMID 14770309, 14770310.
- citrulline [cytosol] + Na+ [extracellular] + valine [extracellular] => citrulline [extracellular] + Na+ [cytosol] + valine [cytosol]. HMR_5891, encoded by SLC7A6. PMID 14770309, 14770310.
- citrulline [extracellular] + threonine [cytosol] => citrulline [cytosol] + threonine [extracellular]. HMR_5984, encoded by SLC7A9 or SLC7A6 or SLC3A1. PMID 14770309, 14770310.
- citrulline [cytosol] + Na+ [extracellular] + threonine [extracellular] => citrulline [extracellular] + Na+ [cytosol] + threonine [cytosol]. HMR_5896, encoded by SLC7A6. PMID 14770309, 14770310.
- citrulline [extracellular] + homoserine [cytosol] => citrulline [cytosol] + homoserine [extracellular]. HMR_5985, encoded by SLC7A9 or SLC7A6 or SLC3A1. PMID 14770309, 14770310.
- citrulline [cytosol] + homoserine [extracellular] + Na+ [extracellular] => citrulline [extracellular] + homoserine [cytosol] + Na+ [cytosol]. HMR_5901, encoded by SLC7A6. PMID 14770309, 14770310.
- citrulline [extracellular] + isoleucine [cytosol] => citrulline [cytosol] + isoleucine [extracellular]. HMR_5986, encoded by SLC7A9 or SLC7A6 or SLC3A1. PMID 14770309, 14770310.
- citrulline [cytosol] + isoleucine [extracellular] + Na+ [extracellular] => citrulline [extracellular] + isoleucine [cytosol] + Na+ [cytosol]. HMR_5906, encoded by SLC7A6. PMID 14770309, 14770310.
- citrulline [cytosol] + ornithine [extracellular] <=> citrulline [extracellular] + ornithine [cytosol]. Amino Acid-Polyamine-Organocation (Apc) Tcdb:2.A.3.8.15, encoded by SLC7A9. PMID 14770309, 14770310.
- lysine [cytosol] + ornithine [extracellular] <=> lysine [extracellular] + ornithine [cytosol]. HMR_5579, encoded by SLC7A6 or SLC7A5. PMID 14770309, 14770310.
- lysine [extracellular] => lysine [cytosol]. HMR_5071, encoded by SLC7A2 or SLC38A4 or SLC7A1 or SLC7A3. PMID 17466261, 7718542, 10049700, 10072483, 10391915, 10574970, 11004451, 11311135, 11389679, 11557028, 11564694, 11742812, 11827462, 12117417, 12824232, 14574404, 14770310, 7690540, 9751058, 9759917, 12883891, 16288981, 1904693, 4424190, 6432599, 9868191, 15465786, 16082501.
- histidine [cytosol] + lysine [extracellular] <=> histidine [extracellular] + lysine [cytosol]. HMR_5580, encoded by SLC7A6 or SLC7A5. PMID 14770309, 14770310.
- histidine [cytosol] <=> histidine [extracellular]. HMR_5070, encoded by SLC7A2 or SLC7A8 or SLC7A5 or SLC36A1 or SLC7A1 or SLC43A1 or SLC7A7 or SLC7A3 or SLC43A2 or SLC3A2. PMID 14770310, 11004451, 15465786, 16082501, 17466261, 7718542, 10049700, 10072483, 10391915, 10574970, 11311135, 11389679, 11557028, 11564694, 11742812, 11827462, 12117417, 12824232, 14574404, 7690540, 9751058, 9759917, 12883891, 16288981, 1904693, 4424190, 6432599, 9868191.
- histidine [extracellular] + Na+ [extracellular] => histidine [cytosol] + Na+ [cytosol]. HMR_5333, encoded by SLC38A2 or SLC38A4 or SLC6A14. PMID 10823827, 12845534.
- histidine [cytosol] + ornithine [extracellular] <=> histidine [extracellular] + ornithine [cytosol]. HMR_5585, encoded by SLC7A6 or SLC7A5. PMID 14770309, 14770310.
- H+ [cytosol] + histidine [extracellular] + 2 Na+ [extracellular] => H+ [extracellular] + histidine [cytosol] + 2 Na+ [cytosol]. HMR_5335, encoded by SLC38A3.
- glycine [extracellular] + histidine [cytosol] + Na+ [extracellular] => glycine [cytosol] + histidine [extracellular] + Na+ [cytosol]. HMR_5830, encoded by SLC7A6. PMID 14770309, 14770310.
- glycine [cytosol] + serine [extracellular] <=> glycine [extracellular] + serine [cytosol]. HMR_5460, encoded by SLC7A5 or SLC7A10 or SLC3A2. PMID 14770309, 14770310.
- glycine [extracellular] + Na+ [extracellular] => glycine [cytosol] + Na+ [cytosol]. HMR_5320, encoded by SLC38A1 or SLC38A2 or SLC38A4 or SLC6A19 or SLC6A14. PMID 12845534, 10823827, 11452978, 15632147.
- glycine [cytosol] + tryptophan [extracellular] <=> glycine [extracellular] + tryptophan [cytosol]. HMR_5462, encoded by SLC7A5. PMID 14770309, 14770310.
- glycine [cytosol] + phenylalanine [extracellular] <=> glycine [extracellular] + phenylalanine [cytosol]. HMR_5463, encoded by SLC7A5. PMID 14770309, 14770310.
- glycine [cytosol] + tyrosine [extracellular] <=> glycine [extracellular] + tyrosine [cytosol]. HMR_5464, encoded by SLC7A5. PMID 14770309, 14770310.
- glycine [cytosol] + leucine [extracellular] <=> glycine [extracellular] + leucine [cytosol]. HMR_5466, encoded by SLC7A5. PMID 14770309, 14770310.
- glycine [cytosol] + proline [extracellular] <=> glycine [extracellular] + proline [cytosol]. HMR_5467, encoded by SLC7A5. PMID 14770309, 14770310.
- glycine [cytosol] + valine [extracellular] <=> glycine [extracellular] + valine [cytosol]. HMR_5469, encoded by SLC7A5. PMID 14770309, 14770310.
- glycine [cytosol] + threonine [extracellular] <=> glycine [extracellular] + threonine [cytosol]. HMR_5470, encoded by SLC7A5 or SLC7A10 or SLC3A2. PMID 14770309, 14770310.
- glycine [cytosol] + homoserine [extracellular] <=> glycine [extracellular] + homoserine [cytosol]. HMR_5471, encoded by SLC7A5. PMID 14770309, 14770310.
- glycine [cytosol] + isoleucine [extracellular] <=> glycine [extracellular] + isoleucine [cytosol]. HMR_5472, encoded by SLC7A5. PMID 14770309, 14770310.
- glutamine [cytosol] + glycine [extracellular] + Na+ [extracellular] => glutamine [extracellular] + glycine [cytosol] + Na+ [cytosol]. HMR_5588, encoded by SLC7A6 or SLC7A5. PMID 14770309, 14770310.
- glutamine [cytosol] + leucine [extracellular] <=> glutamine [extracellular] + leucine [cytosol]. HMR_5493, encoded by SLC7A5. PMID 14770309, 14770310.
- glutamine [cytosol] + proline [extracellular] <=> glutamine [extracellular] + proline [cytosol]. HMR_5494, encoded by SLC7A5. PMID 14770309, 14770310.
- glutamine [cytosol] + valine [extracellular] <=> glutamine [extracellular] + valine [cytosol]. HMR_5496, encoded by SLC7A5. PMID 14770309, 14770310.
- glutamine [cytosol] + threonine [extracellular] <=> glutamine [extracellular] + threonine [cytosol]. HMR_5497, encoded by SLC7A5 or SLC7A10 or SLC3A2. PMID 14770309, 14770310.
- glutamine [cytosol] + homoserine [extracellular] <=> glutamine [extracellular] + homoserine [cytosol]. HMR_5498, encoded by SLC7A5. PMID 14770309, 14770310.
- glutamine [cytosol] + isoleucine [extracellular] <=> glutamine [extracellular] + isoleucine [cytosol]. HMR_5499, encoded by SLC7A5. PMID 14770309, 14770310.
- glutamine [extracellular] + glycine [cytosol] + Na+ [extracellular] => glutamine [cytosol] + glycine [extracellular] + Na+ [cytosol]. HMR_5617, encoded by SLC7A6 or SLC7A5. PMID 14770309, 14770310.
- glutamine [cytosol] + Na+ [extracellular] + serine [extracellular] => glutamine [extracellular] + Na+ [cytosol] + serine [cytosol]. HMR_5634, encoded by SLC7A6 or SLC1A5. PMID 14770309, 14770310.
- glutamine [extracellular] + Na+ [extracellular] + serine [cytosol] => glutamine [cytosol] + Na+ [cytosol] + serine [extracellular]. HMR_5619, encoded by SLC7A6 or SLC1A5. PMID 14770309, 14770310.
- glutamine [cytosol] + methionine [extracellular] + Na+ [extracellular] => glutamine [extracellular] + methionine [cytosol] + Na+ [cytosol]. HMR_5649, encoded by SLC7A6 or SLC7A5. PMID 14770309, 14770310.
- glutamine [extracellular] + methionine [cytosol] + Na+ [extracellular] => glutamine [cytosol] + methionine [extracellular] + Na+ [cytosol]. HMR_5620, encoded by SLC7A6 or SLC7A5. PMID 14770309, 14770310.
- glutamine [cytosol] + Na+ [extracellular] + tryptophan [extracellular] => glutamine [extracellular] + Na+ [cytosol] + tryptophan [cytosol]. HMR_5664, encoded by SLC7A6 or SLC7A5. PMID 14770309, 14770310.
- glutamine [extracellular] + Na+ [extracellular] + tryptophan [cytosol] => glutamine [cytosol] + Na+ [cytosol] + tryptophan [extracellular]. HMR_5621, encoded by SLC7A6 or SLC7A5. PMID 14770309, 14770310.
- glutamine [cytosol] + Na+ [extracellular] + phenylalanine [extracellular] => glutamine [extracellular] + Na+ [cytosol] + phenylalanine [cytosol]. HMR_5679, encoded by SLC7A6. PMID 14770309, 14770310.
- glutamine [extracellular] + Na+ [extracellular] + phenylalanine [cytosol] => glutamine [cytosol] + Na+ [cytosol] + phenylalanine [extracellular]. HMR_5622, encoded by SLC7A6 or SLC7A5. PMID 14770309, 14770310.
- glutamine [cytosol] + Na+ [extracellular] + tyrosine [extracellular] => glutamine [extracellular] + Na+ [cytosol] + tyrosine [cytosol]. HMR_5694, encoded by SLC7A6. PMID 14770309, 14770310.
- glutamine [extracellular] + Na+ [extracellular] + tyrosine [cytosol] => glutamine [cytosol] + Na+ [cytosol] + tyrosine [extracellular]. HMR_5623, encoded by SLC7A6 or SLC7A5. PMID 14770309, 14770310.
- cysteine [extracellular] + glutamine [cytosol] + Na+ [extracellular] => cysteine [cytosol] + glutamine [extracellular] + Na+ [cytosol]. HMR_5709, encoded by SLC7A6 or SLC1A5 or SLC1A4. PMID 14770309, 14770310.
- cysteine [cytosol] + valine [extracellular] <=> cysteine [extracellular] + valine [cytosol]. HMR_5553, encoded by SLC7A5. PMID 14770309, 14770310.
- cysteine [cytosol] + threonine [extracellular] <=> cysteine [extracellular] + threonine [cytosol]. HMR_5554, encoded by SLC7A5. PMID 14770309, 14770310.
- cysteine [cytosol] + homoserine [extracellular] <=> cysteine [extracellular] + homoserine [cytosol]. HMR_5555, encoded by SLC7A5. PMID 14770309, 14770310.
- cysteine [cytosol] + isoleucine [extracellular] <=> cysteine [extracellular] + isoleucine [cytosol]. HMR_5556, encoded by SLC7A5. PMID 14770309, 14770310.
- cysteine [extracellular] + glycine [cytosol] + Na+ [extracellular] => cysteine [cytosol] + glycine [extracellular] + Na+ [cytosol]. HMR_5707, encoded by SLC7A6. PMID 14770309, 14770310.
- cysteine [cytosol] + glycine [extracellular] + Na+ [extracellular] => cysteine [extracellular] + glycine [cytosol] + Na+ [cytosol]. HMR_5594, encoded by SLC7A6 or SLC7A5. PMID 14770309, 14770310.
- cysteine [extracellular] + Na+ [extracellular] + serine [cytosol] => cysteine [cytosol] + Na+ [cytosol] + serine [extracellular]. HMR_5710, encoded by SLC7A6 or SLC1A5 or SLC1A4. PMID 14770309, 14770310.
- cysteine [cytosol] + glutamine [extracellular] + Na+ [extracellular] => cysteine [extracellular] + glutamine [cytosol] + Na+ [cytosol]. HMR_5624, encoded by SLC7A6 or SLC1A5. PMID 14770309, 14770310.

Subsystem: Transport reactions